Organism: Homo sapiens
Category: Metabolite Pathway / Metabolic

## Summary
A triglyceride (TG, triacylglycerol, TAG, or triacylglyceride) is an ester derived from glycerol and three fatty acids. Triglycerides are the main constituents of body fat in humans and other animals, as well as vegetable fat. They are also present in the blood to enable the bidirectional transference of adipose fat and blood glucose from the liver, and are a major component of human skin oils. (Wikipedia) De novo biosynthesis of triglycerides is also known as the phosphatidic acid pathway, and it is mainly associated with the liver and adipose tissue. All membrane-localized enzymes are coloured dark green in the image. First, dihydroxyacetone phosphate (or glycerone phosphate) from glycolysis is used by the cytosolic enzyme glycerol-3-phosphate dehydrogenase [NAD(+)] to synthesize sn-glycerol 3-phosphate. Second, the mitochondrial outer membrane enzyme glycerol-3-phosphate acyltransferase esterifies an acyl-group to the sn-1 position of sn-glycerol 3-phosphate to form 1-acyl-sn-glycerol 3-phosphate (lysophosphatidic acid or LPA). The next three steps are localized to the endoplasmic reticulum membrane. The enzyme 1-acyl-sn-glycerol-3-phosphate acyltransferase converts LPA into phosphatidic acid (1,2-diacyl-sn-glycerol 3-phosphate) by esterifying an acyl-group to the sn-2 position of the glycerol backbone. Next, magnesium-dependent phosphatidate phosphatase catalyzes the conversion of phosphatidic acid into diacylglycerol. Last, the enzyme diacylglycerol O-acyltransferase synthesizes triacylglycerol from diacylglycerol and a fatty acyl-CoA.

## Reactions and transport
1. NADH + Dihydroxyacetone phosphate + Hydrogen Ion => NAD + Glycerol 3-phosphate; catalyst: Glycerol-3-phosphate dehydrogenase [NAD(+)], cytoplasmic (GPD1)
2. Heneicosanoyl-CoA + Glycerol 3-phosphate => Coenzyme A + LPA(21:0/0:0); catalyst: Glycerol-3-phosphate acyltransferase 1, mitochondrial (GPAM)
3. Eicosanoyl-CoA + LPA(21:0/0:0) => Coenzyme A + PA(21:0/20:0); catalyst: 1-acyl-sn-glycerol-3-phosphate acyltransferase alpha (AGPAT1)
4. Water + PA(21:0/20:0) => DG(21:0/20:0/0:0) + Phosphate; catalyst: Phosphatidate phosphatase LPIN1 (LPIN1)
5. DG(21:0/20:0/0:0) + Lauroyl-CoA => Coenzyme A + TG(21:0/20:0/12:0); catalyst: Diacylglycerol O-acyltransferase 1 (DGAT1)

## Linked pathways
Glycolysis via Dihydroxyacetone phosphate

## Proteins
Glycerol-3-phosphate acyltransferase 1, mitochondrial (GPAM, Q9HCL2); Glycerol-3-phosphate dehydrogenase [NAD(+)], cytoplasmic (GPD1, P21695); 1-acyl-sn-glycerol-3-phosphate acyltransferase alpha (AGPAT1, Q99943); Diacylglycerol O-acyltransferase 1 (DGAT1, O75907); Phosphatidate phosphatase LPIN1 (LPIN1, Q14693)

## Metabolites
Coenzyme A; DG(21:0/20:0/0:0); Dihydroxyacetone phosphate; Eicosanoyl-CoA; Glycerol 3-phosphate; Heneicosanoyl-CoA; Hydrogen Ion; LPA(21:0/0:0); Lauroyl-CoA; NAD; NADH; PA(21:0/20:0); Phosphate; TG(21:0/20:0/12:0); Water

## References
PMID 18238778, PMID 21873652, PMID 16214399, PMID 8944226, PMID 24549054, PMID 7772607, PMID 14702039, PMID 17974005

Pathway: De Novo Triacylglycerol Biosynthesis TG(21:0/20:0/12:0) (SMP0026466, PW027341)